Cardiolipin Biosynthesis CL(i-14:0/a-13:0/a-13:0/i-20:0)[rac] (SMP0409300)

Organism: Mus musculus
Category: Metabolite Pathway / Metabolic

Description:
Cardiolipin (CL) is an important component of the inner mitochondrial membrane where it constitutes about 20% of the total lipid composition. It is essential for the optimal function of numerous enzymes that are involved in mitochondrial energy metabolism (Wikipedia). Cardiolipin biosynthesis occurs mainly in the mitochondria, but there also exists an alternative synthesis route for CDP-diacylglycerol that takes place in the endoplasmic reticulum. This second route may supplement this pathway. All membrane-localized enzymes are coloured dark green in the image. First, dihydroxyacetone phosphate (or glycerone phosphate) from glycolysis is used by the cytosolic enzyme glycerol-3-phosphate dehydrogenase [NAD(+)] to synthesize sn-glycerol 3-phosphate. Second, the mitochondrial outer membrane enzyme glycerol-3-phosphate acyltransferase esterifies an acyl-group to the sn-1 position of sn-glycerol 3-phosphate to form 1-acyl-sn-glycerol 3-phosphate (lysophosphatidic acid or LPA). Third, the enzyme 1-acyl-sn-glycerol-3-phosphate acyltransferase converts LPA into phosphatidic acid (PA or 1,2-diacyl-sn-glycerol 3-phosphate) by esterifying an acyl-group to the sn-2 position of the glycerol backbone. PA is then transferred to the inner mitochondrial membrane to continue cardiolipin synthesis. Fourth, magnesium-dependent phosphatidate cytidylyltransferase catalyzes the conversion of PA into CDP-diacylglycerol. Fifth, CDP-diacylglycerol--glycerol-3-phosphate 3-phosphatidyltransferase synthesizes phosphatidylglycerophosphate (PGP). Sixth, phosphatidylglycerophosphatase and protein-tyrosine phosphatase dephosphorylates PGP to form phosphatidylglycerol (PG). Last, cardiolipin synthase catalyzes the synthesis of cardiolipin by transferring a phosphatidyl group from a second CDP-diacylglycerol to PG. It requires a divalent metal cation cofactor.

Proteins:
Glycerol-3-phosphate dehydrogenase [NAD(+)], cytoplasmic (Gpd1, P13707); Glycerol-3-phosphate dehydrogenase [NAD(+)], cytoplasmic (Gpd1, Q5DTS5); 1-Acyl-sn-glycerol-3-phosphate acyltransferase epsilon (Agpat5, Q9D1E8); 1-acyl-sn-glycerol-3-phosphate acyltransferase epsilon (Agpat5, Q8CGN6); Phosphatidate cytidylyltransferase 2 (Cds2, Q99L43); Phosphatidate cytidylyltransferase 2 (Cds2, Q6NSU1); CDP-diacylglycerol--glycerol-3-phosphate 3-phosphatidyltransferase, mitochondrial (Pgs1, Q8BHF7); CDP-diacylglycerol--glycerol-3-phosphate 3-phosphatidyltransferase, mitochondrial (Pgs1, Q8R4R7); Phosphatidylglycerophosphatase and protein-tyrosine phosphatase 1 (Ptpmt1, Q66GT5); Phosphatidylglycerophosphatase and protein-tyrosine phosphatase 1 (Ptpmt1, Q9D622); Glycerol-3-phosphate acyltransferase; Cardiolipin synthase

Genes in the diagram:
Gpam, Crls1

Metabolites:
Anteisotridecanoyl-CoA; CDP-DG(a-13:0/i-20:0); CDP-DG(i-14:0/a-13:0); Coenzyme A; Cytidine monophosphate; Cytidine triphosphate; Dihydroxyacetone phosphate; Glycerol 3-phosphate; Hydrogen Ion; Isotetradecanoyl-CoA; LysoPA(i-14:0/0:0); NAD; NADH; PA(i-14:0/a-13:0); PG(16:0/16:0); PGP(i-14:0/a-13:0); Phosphate; Pyrophosphate; Water

Reactions among these elements:
1. Dihydroxyacetone phosphate + NADH => Glycerol 3-phosphate + NAD; catalysed by Glycerol-3-phosphate dehydrogenase [NAD(+)], cytoplasmic (Gpd1)
2. Isotetradecanoyl-CoA + Glycerol 3-phosphate => Coenzyme A + LysoPA(i-14:0/0:0); catalysed by Glycerol-3-phosphate acyltransferase
3. LysoPA(i-14:0/0:0) + Anteisotridecanoyl-CoA => PA(i-14:0/a-13:0) + Coenzyme A; catalysed by 1-Acyl-sn-glycerol-3-phosphate acyltransferase epsilon
4. Cytidine triphosphate + PA(i-14:0/a-13:0) => Pyrophosphate + CDP-DG(i-14:0/a-13:0); catalysed by Phosphatidate cytidylyltransferase 2
5. CDP-DG(i-14:0/a-13:0) + Glycerol 3-phosphate => PGP(i-14:0/a-13:0) + Cytidine monophosphate; catalysed by CDP-diacylglycerol--glycerol-3-phosphate 3-phosphatidyltransferase, mitochondrial

References:
PMID 3027100, PMID 3755721, PMID 3015943, PMID 1721057, PMID 16682971, PMID 16141072